Novobiocin biosynthesis in Clostridium kluyveri (strain ATCC 8527 / DSM 555 / NCIMB 10680)
Subsystem of Path2Models BMID000000142017, a genome-scale metabolic model of Clostridium kluyveri (strain ATCC 8527 / DSM 555 / NCIMB 10680). It holds 2 reactions and 5 genes.
The model assigns no subsystems; reactions are grouped by the KEGG pathway of their KEGG reaction, so a group may be only a fragment of its pathway. Arrows are two-way because the pipeline did not curate directions.

- 2-oxoglutarate + L-tyrosine zwitterion <=> 3-(4-hydroxyphenyl)pyruvate + L-glutamate in the intracellular. L-tyrosine:2-oxoglutarate aminotransferase (EC 2.6.1.1, 2.6.1.5, 2.6.1.57, 2.6.1.9), encoded by CKL_0889 or CKL_1451 or CKL_1570 or CKL_1296.
- prephenate + NAD(+) <=> NADH(2-) + CO(2) + 3-(4-hydroxyphenyl)pyruvate in the intracellular. Prephenate:NAD+ oxidoreductase(decarboxylating) (EC 1.3.1.12, 1.3.1.43, 1.3.1.52), encoded by CKL_0785.

Genes: CKL_0889, CKL_1451, CKL_1570, CKL_1296, CKL_0785